Glycine Biosynthesis (SMP0390451)

Organism: Escherichia coli str. K-12 substr. MG1655
Category: Metabolite Pathway / Metabolic
Propagated by homology from SMP0000828

Summary
Glycine biosynthesis is dependent on L-serine. L-serine is enters the cell through transporters (serine / threonine:H+ symporter TdcC, serine/threonine: Na symporter , serine:H+ symporter SdaC) and then proceeds through reversible reaction with a tetrahydrofolic acid through a serine hydroxymethyltransferase enzyme in order to produce glycine, 5,10-methylene tetrahydrofolate and water. 5,10-methylene tetrahydrofolate is a major source of one-carbon units used in other metabolic pathways.